Peptide metabolism in Staphylococcus aureus subsp aureus DSM 20231
Subsystem of AGORA2 Staphylococcus aureus subsp aureus DSM 20231, a genome-scale metabolic model of Staphylococcus aureus subsp aureus DSM 20231, version 2.01. It holds 18 reactions and 3 genes.

1. Hydrolysis of L-alanyl-L-aspartate, EC 3.4.11.23
   L-alanyl-L-aspartate + H2O ⇌ L-alanine + L-aspartate  (cytosol)
   Genes: AA076_RS09850 or AA076_RS04610 or AA076_RS07775
   MetaNetX MNXR63966

2. Hydrolysis of L-alanyl-L-glutamine, EC 3.4.11.23
   L-alanyl-L-glutamine + H2O ⇌ L-alanine + L-glutamine  (cytosol)
   Genes: AA076_RS09850 or AA076_RS04610 or AA076_RS07775
   MetaNetX MNXR63967

3. Hydrolysis of L-alanyl-L-glutamate, EC 3.4.11.23
   L-alanyl-L-glutamate + H2O ⇌ L-alanine + L-glutamate  (cytosol)
   Genes: AA076_RS09850 or AA076_RS04610 or AA076_RS07775
   MetaNetX MNXR46338

4. Hydrolysis of L-alanylglycine, EC 3.4.11.23
   L-alanylglycine + H2O ⇌ L-alanine + Glycine  (cytosol)
   Genes: AA076_RS09850 or AA076_RS04610 or AA076_RS07775
   MetaNetX MNXR63968

5. Hydrolysis of L-alanyl-L-histidine, EC 3.4.11.23
   L-alanyl-L-histidine + H2O ⇌ L-alanine + L-histidine  (cytosol)
   Genes: AA076_RS09850 or AA076_RS04610 or AA076_RS07775
   MetaNetX MNXR63969

6. Hydrolysis of L-alanyl-L-leucine, EC 3.4.11.23
   L-alanyl-L-leucine + H2O ⇌ L-alanine + L-leucine  (cytosol)
   Genes: AA076_RS09850 or AA076_RS04610 or AA076_RS07775
   MetaNetX MNXR14387

7. Hydrolysis of L-alanyl-L-threonine, EC 3.4.11.23
   L-alanyl-L-threonine + H2O ⇌ L-alanine + L-threonine  (cytosol)
   Genes: AA076_RS09850 or AA076_RS04610 or AA076_RS07775
   MetaNetX MNXR80879

8. Hydrolysis of L-methionyl-L-alanine, EC 3.4.11.23
   H2O + L-methionyl-L-alanine ⇌ L-alanine + L-methionine  (cytosol)
   Genes: AA076_RS09850 or AA076_RS04610 or AA076_RS07775
   MetaNetX MNXR80876

9. Hydrolysis of Glycyl-L-methionine, EC 3.4.11.23
   Glycyl-L-methionine + H2O ⇌ Glycine + L-methionine  (cytosol)
   Genes: AA076_RS09850 or AA076_RS04610 or AA076_RS07775
   MetaNetX MNXR63965

10. Hydrolysis of Glycyl-L-asparagine, EC 3.4.11.23
   Glycyl-L-asparagine + H2O ⇌ L-asparagine + Glycine  (cytosol)
   Genes: AA076_RS09850 or AA076_RS04610 or AA076_RS07775
   MetaNetX MNXR63971

11. Hydrolysis of Glycyl-L-aspartate, EC 3.4.11.23
   Glycyl-L-aspartate + H2O ⇌ L-aspartate + Glycine  (cytosol)
   Genes: AA076_RS09850 or AA076_RS04610 or AA076_RS07775
   MetaNetX MNXR63975

12. Hydrolysis of Glycyl-L-glutamine, EC 3.4.11.23
   Glycyl-L-glutamine + H2O ⇌ L-glutamine + Glycine  (cytosol)
   Genes: AA076_RS09850 or AA076_RS04610 or AA076_RS07775
   MetaNetX MNXR63972

13. Hydrolysis of Glycyl-L-glutamate, EC 3.4.11.23
   Glycyl-L-glutamate + H2O ⇌ L-glutamate + Glycine  (cytosol)
   Genes: AA076_RS09850 or AA076_RS04610 or AA076_RS07775
   MetaNetX MNXR63973

14. Hydrolysis of Glycylleucine, EC 3.4.11.2
   Glycylleucine + H2O ⇌ Glycine + L-leucine  (cytosol)
   Genes: AA076_RS09850 or AA076_RS04610 or AA076_RS07775
   MetaNetX MNXR100349

15. Hydrolysis of Glycylphenylalanine, EC 3.4.11.2
   Glycylphenylalanine + H2O ⇌ Glycine + L-phenylalanine  (cytosol)
   Genes: AA076_RS09850 or AA076_RS04610 or AA076_RS07775
   MetaNetX MNXR100357

16. Hydrolysis of Prolylglycine, EC 3.4.13.18
   Glycylproline + H2O ⇌ Glycine + L-proline  (cytosol)
   Genes: AA076_RS09850 or AA076_RS04610 or AA076_RS07775
   MetaNetX MNXR100360

17. Hydrolysis of Glycyl-L-tyrosine, EC 3.4.11.23
   Glycyl-L-tyrosine + H2O ⇌ Glycine + L-tyrosine  (cytosol)
   Genes: AA076_RS09850 or AA076_RS04610 or AA076_RS07775
   MetaNetX MNXR29607

18. Gly-Cys aminopeptidase
   Gly-Cys + H2O → L-cysteine + Glycine  (cytosol)
   Genes: AA076_RS09850 or AA076_RS04610 or AA076_RS07775
   MetaNetX MNXR29604

Genes: AA076_RS09850, AA076_RS04610, AA076_RS07775